Model Exported from COBRA Toolbox (duartetorreserick/Genome-scale_metabolic_reconstruction): genome-scale metabolic model of an organism or community that the file does not name
File pvulModelModify2.0.xml in the GitHub repository duartetorreserick/Genome-scale_metabolic_reconstruction.

The model has 1087 reactions, 713 metabolites and 2144 genes. Metabolites by compartment: cytosol 667, extracellular space 46.
The model file names no subsystems; reactions are grouped by the subsystem or pathway that their identifiers have in BiGG, VMH, KEGG or MetaCyc, so a group may be only a fragment of its pathway.

Subsystems (reactions, genes):
- Reactions with no subsystem: 317, 411
- Exchange and demand reactions: 55, 0
- Transport: 46, 0
- superpathway of fatty acid biosynthesis II (plant): 33, 34
- superpathway of chorismate metabolism: 22, 48
- superpathway of purine nucleotides de novo biosynthesis II: 17, 27
- Inositol phosphate metabolism: 14, 54
- superpathway of branched chain amino acid biosynthesis: 13, 16
- superpathway of phospholipid biosynthesis II (plants): 12, 8
- L-histidine biosynthesis: 10, 10
- homolactic fermentation: 8, 44
- L-arginine biosynthesis I (via L-ornithine): 8, 15
- Glycolysis / Gluconeogenesis: 8, 27
- palmitate biosynthesis I (animals and fungi): 7, 1
- Calvin-Benson-Bassham cycle: 7, 21
- mixed acid fermentation: 7, 25
- lotaustralin biosynthesis: 7, 0
- pyrimidine deoxyribonucleotides de novo biosynthesis III: 6, 22
- protein ubiquitination: 6, 644
- photorespiration: 6, 11
- chlorophyll cycle: 6, 5
- colanic acid building blocks biosynthesis: 6, 11
- Glycine, serine and threonine metabolism: 6, 7
- linamarin biosynthesis: 6, 0
- flavin biosynthesis II (archaea): 5, 8
- Pyrimidine metabolism: 5, 13
- L-lysine biosynthesis I: 5, 8
- Ascorbate and aldarate metabolism: 5, 44
- Fatty acid biosynthesis: 5, 10
- Purine metabolism: 5, 65
- jasmonoyl-L-isoleucine inactivation: 5, 0
- suberin monomers biosynthesis: 4, 25
- superpathway of histidine, purine, and pyrimidine biosynthesis: 4, 13
- L-ascorbate biosynthesis I (L-galactose pathway): 4, 13
- Glycerophospholipid metabolism: 4, 20
- superpathway of carotenoid biosynthesis in plants: 4, 6
- Valine, leucine and isoleucine biosynthesis: 4, 9
- N10-formyl-tetrahydrofolate biosynthesis: 4, 13
- 1D-myo-inositol hexakisphosphate biosynthesis III (Spirodela polyrrhiza): 4, 1
- pyridoxal 5'-phosphate salvage I: 4, 3
- NADH repair: 4, 2
- NADPH repair (prokaryotes): 4, 2
- Lysine degradation: 3, 1
- superpathway of indole-3-acetate conjugate biosynthesis: 3, 5
- L-methionine biosynthesis I: 3, 2
- pyruvate fermentation to butanoate: 3, 6
- sulfide oxidation III (persulfide dioxygenase): 3, 1
- pyridoxal 5'-phosphate salvage II (plants): 3, 2
- linoleate biosynthesis I (plants): 3, 4
- L-arginine degradation V (arginine deiminase pathway): 3, 3
- Phenylalanine, tyrosine and tryptophan biosynthesis: 3, 4
- L-alanine degradation II (to D-lactate): 3, 6
- superpathway of glycol metabolism and degradation: 3, 5
- jasmonoyl-amino acid conjugates biosynthesis I: 3, 5
- choline biosynthesis II: 3, 0
- superpathway of pentose and pentitol degradation: 3, 6
- Galactose metabolism: 3, 9
- thiamine salvage II: 3, 4
- ascorbate glutathione cycle: 3, 7
- glycine biosynthesis II: 3, 10
- Glyoxylate and dicarboxylate metabolism: 3, 15
- L-arginine degradation IV (arginine decarboxylase/agmatine deiminase pathway): 3, 6
- 3-phosphoinositide degradation: 3, 18
- Sulfur metabolism: 3, 8
- superpathway of acetyl-CoA biosynthesis: 3, 14
- formaldehyde assimilation I (serine pathway): 3, 1
- Fructose and mannose metabolism: 3, 7
- superpathway of purines degradation in plants: 3, 14
- Pentose phosphate pathway: 3, 6
- gluconeogenesis I: 3, 9
- NAD/NADH phosphorylation and dephosphorylation: 3, 0
- GDP-L-galactose biosynthesis: 2, 2
- Phenylpropanoid biosynthesis: 2, 18
- reductive TCA cycle I: 2, 7
- stearate biosynthesis I (animals and fungi): 2, 10
- Arginine and proline metabolism: 2, 1
- 2-oxoglutarate decarboxylation to succinyl-CoA: 2, 4
- phosphatidate metabolism, as a signaling molecule: 2, 4
- benzoate biosynthesis I (CoA-dependent, beta-oxidative): 2, 52
- indole-3-acetate activation I: 2, 2
- D-galactose detoxification: 2, 5
- sucrose biosynthesis II: 2, 5
- Citrate cycle (TCA cycle): 2, 3
- Starch and sucrose metabolism: 2, 5
- D-myo-inositol-5-phosphate metabolism: 2, 1
- dissimilatory sulfate reduction I (to hydrogen sufide)): 2, 3
- cyanate degradation: 2, 1
- pentose phosphate pathway (oxidative branch) I: 2, 9
- esculetin modification: 2, 10
- NAD phosphorylation and dephosphorylation: 2, 4
- L-arginine degradation VI (arginase 2 pathway): 2, 1
- aurachin A, B, C and D biosynthesis: 2, 3
- oleate biosynthesis I (plants): 2, 19
- formaldehyde oxidation II (glutathione-dependent): 2, 1
- pyruvate fermentation to butanol I: 2, 30
- abscisic acid degradation by glucosylation: 2, 5
- superpathway of 4-aminobutanoate degradation: 2, 4
- L-cysteine biosynthesis I: 2, 15
- pyrimidine deoxyribonucleotides biosynthesis from CTP: 2, 10
- L-ornithine biosynthesis II: 2, 4
- glutathione biosynthesis: 2, 5
- L-isoleucine degradation I: 2, 0
- superpathway of cytosolic glycolysis (plants), pyruvate dehydrogenase and TCA cycle: 2, 4
- L-tyrosine biosynthesis II: 2, 2
- stachyose degradation: 2, 3
- geranyl acetate biosynthesis: 2, 3
- superpathway of fatty acid biosynthesis initiation (E. coli): 2, 1
- guadinomine B biosynthesis: 2, 2
- superpathway of D-myo-inositol (1,4,5)-trisphosphate metabolism: 2, 3
- purine nucleotides degradation II (aerobic): 2, 15
- toxoflavin biosynthesis: 2, 2
- Alanine, aspartate and glutamate metabolism: 2, 7
- UTP and CTP dephosphorylation I: 2, 12
- C4 photosynthetic carbon assimilation cycle, NADP-ME type: 2, 8
- biochanin A conjugates interconversion: 2, 3
- biotin biosynthesis I: 2, 5
- matairesinol biosynthesis: 2, 1
- superpathway of pyrimidine ribonucleosides salvage: 2, 6
- L-threonine biosynthesis: 2, 4
- UTP and CTP dephosphorylation II: 2, 9
- nitrate reduction II (assimilatory): 2, 3
- thioredoxin pathway: 2, 30
- L-cysteine biosynthesis IX (Trichomonas vaginalis): 2, 4
- sucrose degradation II (sucrose synthase): 2, 7
- L-lysine degradation V: 2, 2
- myo-inositol biosynthesis: 2, 2
- Pyruvate metabolism: 2, 4
- octanoyl-[acyl-carrier protein] biosynthesis (mitochondria, yeast): 2, 0
- mandelate degradation I: 2, 16
- phospholipases: 1, 7
- superpathway of tetrahydrofolate biosynthesis and salvage: 1, 2
- acetoacetate degradation (to acetyl CoA): 1, 3
- (aminomethyl)phosphonate degradation: 1, 20
- sorbitol biosynthesis II: 1, 1
- Tryptophan metabolism: 1, 0
- superpathway of glycosphingolipids biosynthesis: 1, 2
- nucleoside and nucleotide degradation (archaea): 1, 0
- thiamine salvage IV (yeast): 1, 2
- D-galactose degradation I (Leloir pathway): 1, 0
- Methane metabolism: 1, 11
- 3-phosphoinositide biosynthesis: 1, 6
- Vitamin B6 metabolism: 1, 8
- GABA shunt: 1, 7
- UDP-N-acetyl-beta-L-fucosamine biosynthesis: 1, 1
- ethylene biosynthesis I (plants): 1, 10
- nicotine degradation I (pyridine pathway): 1, 1
- curcuminoid biosynthesis: 1, 1
- superpathway of fucose and rhamnose degradation: 1, 16
- Amino sugar and nucleotide sugar metabolism: 1, 5
- 3-hydroxypropanoate cycle: 1, 2
- L-cysteine biosynthesis III (from L-homocysteine): 1, 3
- pyrimidine ribonucleosides salvage I: 1, 9
- adenine and adenosine salvage VI: 1, 3
- glycine biosynthesis III: 1, 5
- jadomycin biosynthesis: 1, 12
- pyrimidine deoxyribonucleotide phosphorylation: 1, 1
- 4-amino-2-methyl-5-diphosphomethylpyrimidine biosynthesis: 1, 1
- trehalose biosynthesis I: 1, 12
- D-arabinose degradation I: 1, 16
- formaldehyde oxidation IV (thiol-independent): 1, 16
- xylitol degradation: 1, 2
- thiazole biosynthesis II (aerobic bacteria): 1, 1
- superpathway of phospholipid biosynthesis I (bacteria): 1, 2
- 5-hexynoate biosynthesis: 1, 2
- L-glutamate biosynthesis IV: 1, 2
- Fatty Acid Degradation: 1, 3
- TCA cycle IV (2-oxoglutarate decarboxylase): 1, 2
- L-methionine salvage from L-homocysteine: 1, 3
- folate transformations II: 1, 0
- purine deoxyribonucleosides salvage: 1, 0
- indole-3-acetate biosynthesis II: 1, 1
- gamma-glutamyl cycle: 1, 0
- L-phenylalanine biosynthesis III (cytosolic, plants): 1, 1
- linoleate biosynthesis II (animals): 1, 2
- jasmonic acid biosynthesis: 1, 0
- chitin biosynthesis: 1, 1
- reductive acetyl coenzyme A pathway I (homoacetogenic bacteria): 1, 1
- pyrimidine deoxyribonucleotides dephosphorylation: 1, 10
- L-glutamate degradation IV: 1, 1
- NADH repair (prokaryotes): 1, 1
- purine nucleobases degradation I (anaerobic): 1, 2
- thiamine diphosphate biosynthesis III (Staphylococcus): 1, 0
- ajugose biosynthesis II (galactinol-independent): 1, 1
- detoxification of reactive carbonyls in chloroplasts: 1, 16
- reactive oxygen species degradation: 1, 4
- coniferin metabolism: 1, 0
- 4-hydroxyindole-3-carbonyl nitrile biosynthesis: 1, 1
- superpathway of acetate utilization and formation: 1, 6
- S-methyl-L-methionine cycle: 1, 2
- Biotin metabolism: 1, 5
- Lysine biosynthesis: 1, 0
- lipoate salvage I: 1, 1
- Steroid hormone biosynthesis: 1, 4
- L-methionine degradation I (to L-homocysteine): 1, 2
- methylglyoxal degradation VI: 1, 1
- Nicotinate and nicotinamide metabolism: 1, 1
- L-arginine degradation VII (arginase 3 pathway): 1, 1
- Nitrogen metabolism: 1, 15
- heterolactic fermentation: 1, 13
- indolmycin biosynthesis: 1, 4
- chlorophyll a degradation I: 1, 0
- adenosylcobalamin biosynthesis II (aerobic): 1, 2
- Benzoate degradation: 1, 1
- L-asparagine biosynthesis II: 1, 4
- trehalose degradation VI (periplasmic): 1, 6
- pyruvate fermentation to acetate VIII: 1, 5
- glycogen biosynthesis I (from ADP-D-Glucose): 1, 7
- oxygenic photosynthesis: 1, 3
- L-methionine biosynthesis II (plants): 1, 0
- trehalose biosynthesis VII: 1, 1
- L-glutamate biosynthesis III: 1, 3
- 2-oxoisovalerate decarboxylation to isobutanoyl-CoA: 1, 3
- cuticular wax biosynthesis: 1, 0
- L-alanine biosynthesis I: 1, 0
- urea degradation II: 1, 1
- superpathway of L-arginine and L-ornithine degradation: 1, 2
- pyruvate fermentation to ethanol II: 1, 3
- beta-Alanine metabolism: 1, 1
- NADPH repair (eukaryotes): 1, 1
- L-threonine degradation V: 1, 1
- L-pipecolate biosynthesis: 1, 0
- Rapoport-Luebering glycolytic shunt: 1, 5
- inosine-5'-phosphate biosynthesis II: 1, 1
- pyrimidine deoxyribonucleotides de novo biosynthesis II: 1, 0
- L-lysine degradation VI: 1, 0
- superoxide radicals degradation: 1, 2
- 1D-myo-inositol hexakisphosphate biosynthesis I (from Ins(1,4,5)P3): 1, 1
- uracil degradation III: 1, 2
- UREA CYCLE: 1, 2
- L-citrulline biosynthesis: 1, 23
- Sphingolipid metabolism: 1, 2
- glycerol degradation I: 1, 1
- pyridine nucleotide cycling (plants): 1, 20
- L-asparagine degradation I: 1, 4
- glycogen degradation I: 1, 2
- anaerobic aromatic compound degradation (Thauera aromatica): 1, 0
- S-methyl-5-thio-alpha-D-ribose 1-phosphate degradation I: 1, 3
- superpathway of L-serine and glycine biosynthesis I: 1, 0
- dimorphecolate biosynthesis: 1, 0
- assimilatory sulfate reduction II: 1, 1
- L-arginine degradation I (arginase pathway): 1, 5
- pyrimidine ribonucleosides salvage II: 1, 2
- vernolate biosynthesis III: 1, 9
- hypotaurine degradation: 1, 16
- D-galactose degradation IV: 1, 11
- superpathway of L-cysteine biosynthesis (fungi): 1, 3
- beta-alanine biosynthesis II: 1, 1
- superpathway of hexitol degradation (bacteria): 1, 1
- L-tryptophan degradation VIII (to tryptophol): 1, 4
- trehalose biosynthesis VI: 1, 1
- gluconeogenesis III: 1, 6
- lipoate salvage II: 1, 1
- superpathway of L-arginine, putrescine, and 4-aminobutanoate degradation: 1, 2
- glutathione-peroxide redox reactions: 1, 3
- sucrose degradation V (sucrose alpha-glucosidase): 1, 2
- L-phenylalanine biosynthesis II: 1, 7
- volatile benzenoid biosynthesis I (ester formation): 1, 9
- glucose and glucose-1-phosphate degradation: 1, 6
- sphingosine and sphingosine-1-phosphate metabolism: 1, 1
- glycine betaine degradation I: 1, 1
- pyruvate fermentation to hexanol (engineered): 1, 4
- glutathione degradation (DUG pathway-yeast): 1, 2
- One carbon pool by folate: 1, 3
- UDP-N-acetyl-D-galactosamine biosynthesis II: 1, 1
- Glutathione metabolism: 1, 1
- octane oxidation: 1, 4
- assimilatory sulfate reduction III: 1, 2
- L-ascorbate degradation V: 1, 7
- sciadonate biosynthesis: 1, 0
- sporopollenin precursors biosynthesis: 1, 9
- ammonia assimilation cycle III: 1, 6
- sulfite oxidation IV: 1, 1
- gamma-linolenate biosynthesis II (animals): 1, 15
- flavin biosynthesis III (fungi): 1, 4
- L-rhamnose degradation II: 1, 5
- superpathway of testosterone and androsterone degradation: 1, 1
- D-serine metabolism: 1, 1
- superpathway of ammonia assimilation (plants): 1, 1
- superpathway of mycolate biosynthesis: 1, 3
- alliin metabolism: 1, 0
- juvenile hormone III biosynthesis I: 1, 0
- pyridoxal 5'-phosphate biosynthesis II: 1, 2
- pentose phosphate pathway (non-oxidative branch): 1, 4
- superpathway of guanine and guanosine salvage: 1, 0
- Riboflavin metabolism: 1, 1
- choline biosynthesis I: 1, 7
- phytol salvage pathway: 1, 1
- L-arginine biosynthesis II (acetyl cycle): 1, 1
- stigma estolide biosynthesis: 1, 14
- L-serine biosynthesis II: 1, 1
- glycine biosynthesis IV: 1, 2
- ascorbate recycling (cytosolic): 1, 0
- L-asparagine degradation III (mammalian): 1, 8
- 5-oxo-L-proline metabolism: 1, 0
- lincomycin A biosynthesis: 1, 0
- superpathway of L-asparagine biosynthesis: 1, 4
- methylgallate degradation: 1, 12
- L-lysine biosynthesis VI: 1, 2
- sulfite oxidation II: 1, 1
- glycogen biosynthesis III (from alpha-maltose 1-phosphate): 1, 15
- putrescine degradation IV: 1, 2

Biomass reaction Biomass: 1420.46 H2O + 2.69447 ATP + 55.6881 beta-D-fructofuranose + 80.2328 sucrose + 85.753 L-glutamate + 1400 N-methylethanolamine phosphate + 44.967 beta-D-glucopyranose + 2.69447 GTP + 56.8168 GDP-beta-L-galactose + 9.24734 citrate + 22.7417 palmitate + 10.904 stearate + 1059.91 L-asparagine + 9.24497 L-valine + 3.27096 L-aspartate + 12.8692 glycine + 16.4207 (S)-malate + 2.69447 L-glutamine + 7.69693 L-phenylalanine + 2.67899 L-isoleucine + 19.0645 oleate + 10.4071 succinate + 21.0336 myo-inositol + 2.88841 L-proline + 5.73563 5-oxo-L-proline + 9.28434 L-serine + 4.5836 L-threonine + 66.5721 linoleate => 774.167 H+ + 32.4465 diphosphate + 56.8168 GDP